One subsystem of yHMPu5000034710_Kluyveromyces_dobzhanskii (Yeast-Species-GEMs, models), a genome-scale metabolic model of The Consensus Genome-Scale Metabolic Model of Yeast: 5 reactions and 9 genes.

- ATP → 3',5'-cyclic AMP + diphosphate in the cytoplasm. adenylate cyclase (EC 4.6.1.1), encoded by CYR1.
- 2 hydrogen peroxide → 2 H2O + oxygen in the cytoplasm. catalase (EC 1.11.1.6), encoded by CTT1.
- 2 hydrogen peroxide → 2 H2O + oxygen in the peroxisome. catalase (EC 1.11.1.6), encoded by CTA1.
- H2O + NAD → ADP-ribose + H+ + nicotinamide in the nucleus. NAD nucleosidase nuclear (EC 3.5.1.-), encoded by SIR2 or HST4 or HST1 or HST3 or HST2.
- H2O + nicotinamide → ammonium + nicotinate in the cytoplasm. nicotinamidase (EC 3.5.1.19), encoded by PNC1.

Subsystem: Longevity regulating pathway - multiple species